GCF_964248735.1 (pascalaldo/bigg_models_data): Purine metabolism
Organism: an organism or community that the file does not name
7 reactions and 4 genes.
The model file names no subsystems; reactions are grouped by the subsystem or pathway that their identifiers have in BiGG, VMH, KEGG or MetaCyc, so a group may be only a fragment of its pathway.

- DGDP + H+ + Phosphoenolpyruvate → DGTP + Pyruvate in the cytosol. DGTP:pyruvate 2-O-phosphotransferase, cytosol (EC 2.7.1.40), encoded by CLOINNGCF_964248735_03625.
- ATP + Reduced FMN → DATP + FMN C17H19N4O9P + H2O in the cytosol. ANTDR, encoded by CLOINNGCF_964248735_07400.
- ATP + GTP + 6 H+ → AMP + PppGpp in the cytosol. GDPDPKE, encoded by CLOINNGCF_964248735_12030.
- H2O + PppGpp → GTP + 7 H+ + Diphosphate in the cytosol. PPGPPDPE, encoded by CLOINNGCF_964248735_12030.
- ATP + IDP ⇌ ADP + ITP in the cytosol. Nucleoside diphosphate kinase  ATPIDP (EC 2.7.4.6), encoded by CLOINNGCF_964248735_01595.
- Reduced FMN + GTP → DGTP + FMN C17H19N4O9P + H2O in the cytosol. RNTR2_2, encoded by CLOINNGCF_964248735_07400.
- DADP + H+ + Phosphoenolpyruvate → DATP + Pyruvate in the cytosol. DATP:pyruvate O2-phosphotransferase Purine metabolism EC:2.7.1.40, encoded by CLOINNGCF_964248735_03625.

Genes: CLOINNGCF_964248735_03625, CLOINNGCF_964248735_07400, CLOINNGCF_964248735_12030, CLOINNGCF_964248735_01595